Glycine and Serine Metabolism in an organism or community that the file does not name
Subsystem of P3_G1 (Mvgnu/glyclact), a genome-scale metabolic model of an organism or community that the file does not name. It holds 16 reactions and 20 genes.
The model file names no subsystems; reactions are grouped by the subsystem or pathway that their identifiers have in BiGG, VMH, KEGG or MetaCyc, so a group may be only a fragment of its pathway.

reaction | equation | compartment | EC | gene rule | PMID
4HTHRA: 4-hydroxy-L-threonine aldolase | 4-Hydroxy-L-threonine ⇌ Glycolaldehyde + Glycine | cytosol | - | GNFGEFAM_00733 | -
GHMT2r: Glycine hydroxymethyltransferase, reversible | L-Serine + 5,6,7,8-Tetrahydrofolate ⇌ Glycine + H2O + 5,10-Methylenetetrahydrofolate | cytosol | 2.1.2.1 | GNFGEFAM_03428 | -
GLYAT: Glycine C-acetyltransferase | Acetyl-CoA + Glycine ⇌ L-2-Amino-3-oxobutanoate + CoA | cytosol | 2.3.1.29, 2.3.1.37 | GNFGEFAM_03047 | -
AHGDx: (S)-alpha-hydroxyglutarate dehydrogenase | (S)-2-Hydroxyglutarate + NAD+ ⇌ 2-Oxoglutarate + H+ + NADH | cytosol | 1.1.1.272, 1.1.1.399 | GNFGEFAM_00188 | -
DSERDHr: D-serine dehydrogenase | NADP+ + D-Serine ⇌ 2-Aminomalonate semialdehyde + H+ + NADPH | cytosol | - | GNFGEFAM_01251 | -
LSERDHr: L-serine dehydrogenase | NADP+ + L-Serine ⇌ 2-Aminomalonate semialdehyde + H+ + NADPH | cytosol | 1.1.1.276 | GNFGEFAM_01219 or GNFGEFAM_01251 or GNFGEFAM_03090 | -
GLYCK2: Glycerate kinase | ATP + (R)-Glycerate → D-Glycerate 2-phosphate + ADP + H+ | cytosol | 2.7.1.165, 2.7.1.31 | GNFGEFAM_00428 | -
PGCD: Phosphoglycerate dehydrogenase | 3-Phospho-D-glycerate + NAD+ → 3-Phosphohydroxypyruvate + H+ + NADH | cytosol | 1.1.1.95 | GNFGEFAM_00188 | -
PSERT: Phosphoserine transaminase | 3-Phosphohydroxypyruvate + L-Glutamate → 2-Oxoglutarate + O-Phospho-L-serine | cytosol | 2.6.1.52 | GNFGEFAM_00767 | -
PSP_L: Phosphoserine phosphatase (L-serine) | H2O + O-Phospho-L-serine → Phosphate + L-Serine | cytosol | 3.1.3.3 | GNFGEFAM_01791 or GNFGEFAM_03235 | -
SERD_L: L-serine deaminase | L-Serine → Ammonium + Pyruvate | cytosol | 4.3.1.15, 4.3.1.17, 4.3.1.19 | GNFGEFAM_00093 or GNFGEFAM_00425 or GNFGEFAM_02584 or (GNFGEFAM_00093 and GNFGEFAM_02584) | -
PSP_Lpp: Phospho-L-serine phosphatase (periplasmic) | H2O + O-Phospho-L-serine → Phosphate + L-Serine | periplasm | 3.1.3.3 | GNFGEFAM_02093 or GNFGEFAM_03569 | -
SARCOX: Sarcosine oxidase | H2O + O2 + Sarcosine → Formaldehyde + Glycine + Hydrogen peroxide | cytosol | 1.5.3.1 | GNFGEFAM_00886 | -
SERD_D: D-serine deaminase | D-Serine → Ammonium + Pyruvate | cytosol | 4.3.1.18 | GNFGEFAM_03128 | -
SHGO: S-2-hydroxyglutarate oxidase | (S)-2-Hydroxyglutarate + O2 → 2-Oxoglutarate + Hydrogen peroxide | cytosol | - | - | -
THRD: L-threonine dehydrogenase | NAD+ + L-Threonine → L-2-Amino-3-oxobutanoate + H+ + NADH | cytosol | 1.1.1.103 | GNFGEFAM_03046 or GNFGEFAM_03686 | -

Genes: GNFGEFAM_00733, GNFGEFAM_00188, GNFGEFAM_01251, GNFGEFAM_03428, GNFGEFAM_03047, GNFGEFAM_00428, GNFGEFAM_01219, GNFGEFAM_03090, GNFGEFAM_00767, GNFGEFAM_01791, GNFGEFAM_03235, GNFGEFAM_02093, GNFGEFAM_03569, GNFGEFAM_00886, GNFGEFAM_03128, GNFGEFAM_00093, GNFGEFAM_00425, GNFGEFAM_02584, GNFGEFAM_03046, GNFGEFAM_03686